Lactobacillus casei strain Lbs2 (Tjmoutinho/Lactobacillus): Pentose and glucuronate interconversions
Organism: Lacticaseibacillus casei
9 reactions and 12 genes.
The model file names no subsystems; reactions are grouped by the subsystem or pathway that their identifiers have in BiGG, VMH, KEGG or MetaCyc, so a group may be only a fragment of its pathway.

- L-ribulose-5-phosphate ⇌ D-Xylulose5-phosphate in the cytosol. L-ribulose-5-phosphate 4-epimerase (EC 5.1.3.4), encoded by 1582__SBML_DOT!SBML_DOT__peg_._2066.
- ATP + D-Ribulose ⇌ ADP + H+ + D-Ribulose5-phosphate in the cytosol. ATP:D-ribulose 5-phosphotransferase (EC 2.7.1.16, 2.7.1.47), encoded by 1582__SBML_DOT!SBML_DOT__peg_._3401.
- UTP + Glucose-1-phosphate ⇌ PPi + UDP-glucose in the cytosol. UTP:alpha-D-glucose-1-phosphate uridylyltransferase (EC 2.7.7.9), encoded by 1582__SBML_DOT!SBML_DOT__peg_._635.
- H2O + Digalacturonate ⇌ 2 D-Galacturonate in the cytosol. rxn05122 (EC 3.2.1.67), encoded by 1582__SBML_DOT!SBML_DOT__peg_._229.
- NAD + 2-keto-3-deoxygluconate ⇌ NADH + H+ + 2,5-Diketo-3-deoxy-D-gluconate in the cytosol. 2-Dehydro-3-deoxy-D-gluconate:NAD+ 5-oxidoreductase (EC 1.1.1.125, 1.1.1.127), encoded by 1582__SBML_DOT!SBML_DOT__peg_._2200 or 1582__SBML_DOT!SBML_DOT__peg_._2200.
- L-ribulose-5-phosphate ⇌ L-Xylulose 5-phosphate in the cytosol. L-ribulose-5-phosphate 3-epimerase (EC 5.-.-.-, 5.1.3.1, 5.1.3.22), encoded by 1582__SBML_DOT!SBML_DOT__peg_._1532 or 1582__SBML_DOT!SBML_DOT__peg_._3531.
- NADP + L-Lyxitol ⇌ NADPH + H+ + L-Arabinose in the cytosol. L-Arabitol:NADP+ 1-oxidoreductase (EC 1.1.1.21), encoded by 1582__SBML_DOT!SBML_DOT__peg_._1857 or 1582__SBML_DOT!SBML_DOT__peg_._3438 or 1582__SBML_DOT!SBML_DOT__peg_._758.
- L-Arabinose ⇌ L-Ribulose in the cytosol. L-Arabinose aldose-ketose-isomerase (EC 5.3.1.4), encoded by 1582__SBML_DOT!SBML_DOT__peg_._1148.
- L-Xylulose 1-phosphate ⇌ Glycerone-phosphate + Glycolaldehyde in the cytosol. L-xylulose 1-phosphate glycolaldehyde-lyase (glycerone-phosphate-forming) (EC 4.1.2.19), encoded by 1582__SBML_DOT!SBML_DOT__peg_._1207.